One subsystem of AGORA2 Escherichia coli O7 K1 str CE10, a genome-scale metabolic model of Escherichia coli O7 K1 str CE10, version 2.01: 9 reactions and 8 genes.

- Fe2+ + Protoporphyrin → 2 H+ + Protoheme in the cytosol. Ferrochelatase, Cytosol, encoded by CE10_RS02325. MetaNetX MNXR70157.
- Farnesyl diphosphate + H2O + Protoheme → Heme O + Diphosphate in the cytosol. Heme O synthase (EC 2.5.1.-), encoded by CE10_RS02085. MetaNetX MNXR83103.
- L-Glutamate 1-semialdehyde ⇌ 5-Amino-4-oxopentanoate in the cytosol. glutamate-1-semialdehyde aminotransferase (EC 5.4.3.8), encoded by CE10_RS00840. MetaNetX MNXR2422.
- 2 5-Amino-4-oxopentanoate → 2 H2O + H+ + Porphobilinogen in the cytosol. Porphobilinogen Synthase (EC 4.2.1.24), encoded by CE10_RS01750. Rhea 24067; KEGG R00036; MetaNetX MNXR103095.
- H2O + 4 Porphobilinogen → Hydroxymethylbilane + 4 Ammonium in the cytosol. Hydroxymethylbilane Synthase (EC 2.5.1.61, 4.3.1.8), encoded by CE10_RS22970. Rhea 13188; KEGG R00084; MetaNetX MNXR100658.
- Hydroxymethylbilane → H2O + Uroporphyrinogen III in the cytosol. Uroporphyrinogen-Iii Synthase (EC 4.2.1.75), encoded by CE10_RS22965. KEGG R03165; MetaNetX MNXR105139.
- 4 H+ + Uroporphyrinogen III → 4 CO2 + Coproporphyrinogen III in the cytosol. Uroporphyrinogen Decarboxylase (Uroporphyrinogen Iii) (EC 4.1.1.37), encoded by CE10_RS24120. KEGG R03197; MetaNetX MNXR105140.
- Coproporphyrinogen III + 2 H+ + O2 → 2 CO2 + 2 H2O + Protoporphyrinogen IX in the cytosol. Coproporphyrinogen Oxidase (O2 Required) (EC 1.3.3.3), encoded by CE10_RS14635. Rhea 18260; KEGG R03220; MetaNetX MNXR96880.
- UroporphyrinogenI + 4 H+ → 4 CO2 + Coproporphyrinogen I in the cytosol. uroporphyrinogen decarboxylase (uroporphyrinogen I) (EC 4.1.1.37), encoded by CE10_RS24120. MetaNetX MNXR5289.

Subsystem: Heme synthesis